Organism: Saccharomyces cerevisiae S288C
Source: YMDB

## Reactions of these enzymes among the pathway's metabolites
1. PA(16:0/16:1(11Z)) + Hydrogen Ion + Cytidine triphosphate => Pyrophosphate + CDP-DG(16:0/16:1(11Z)); enzyme: Phosphatidate cytidylyltransferase (CDS1), Phosphatidate cytidylyltransferase, mitochondrial (TAM41)
2. CDP-DG(16:0/16:1(11Z)) + Glycerol 3-phosphate => PGP(16:0/16:1(11Z)) + Hydrogen Ion + Cytidine monophosphate; enzyme: CDP-diacylglycerol--glycerol-3-phosphate 3-phosphatidyltransferase (PGS1)
3. PGP(16:0/16:1(11Z)) + Water => Phosphate + PG(16:0/16:1(11Z)); enzyme: Phosphatidylglycerophosphatase GEP4, mitochondrial (GEP4)
4. PG(16:0/16:1(11Z)) + CDP-DG(20:1(11Z)/20:1(13Z)) => Cytidine monophosphate + Hydrogen Ion + CL(16:0/16:1(11Z)/20:1(11Z)/20:1(13Z)); enzyme: Cardiolipin synthase (CRD1)
5. CL(16:0/16:1(11Z)/20:1(11Z)/20:1(13Z)) => 1-MLCL(0:0/16:0/16:0/16:0); enzyme: Cld1p (N1P9W4)
6. 2-MLCL(16:0/16:0/16:0/0:0) => CL(16:0/16:1(11Z)/20:1(11Z)/20:1(13Z)); enzyme: Taz1p (N1NWI7)

## Proteins
Probable 1-acyl-sn-glycerol-3-phosphate acyltransferase (SLC1, YDL052C, P33333); Glycerol-3-phosphate O-acyltransferase 1 (GPT1, YBL011W, P32784); Glycerol-3-phosphate O-acyltransferase 2 (GPT2, YKR067W, P36148); Lysophospholipid acyltransferase (ALE1, YOR175C, Q08548); CDP-diacylglycerol--glycerol-3-phosphate 3-phosphatidyltransferase (PGS1, YCL004W, P25578); Phosphatidate cytidylyltransferase (CDS1, YBR029C, P38221); Cardiolipin synthase (CRD1, YDL142C, Q07560); Lipase 5 (TGL5, YOR081C, Q12043); Lipase 4 (TGL4, YKR089C, P36165); Phosphatidylglycerophosphatase GEP4, mitochondrial (GEP4, YHR100C, P38812); Taz1p (N1NWI7); Cld1p (N1P9W4); Mitochondrial distribution and morphology protein 35 (MDM35, YKL053C-A, O60200); Mitochondrial distribution and morphology protein 10 (MDM10, YAL010C, P18409); Maintenance of mitochondrial morphology protein 1 (MMM1, YLL006W, P41800); Mitochondrial distribution and morphology protein 34 (MDM34, YGL219C, P53083); Phosphatidate cytidylyltransferase, mitochondrial (TAM41, YGR046W, P53230); Protein UPS1, mitochondrial (UPS1, YLR193C, Q05776); Lysophosphatidic acid:oleoyl-CoA acyltransferase 1 (LOA1, YPR139C, Q06508); Mitochondrial distribution and morphology protein 12 (MDM12, YOL009C, Q92328)

## Metabolites
Coenzyme A; Glycerol 3-phosphate; Pyrophosphate; LPA(16:0/0:0); Cytidine triphosphate; Palmityl-CoA; Dihydroxyacetone phosphate; Cytidine monophosphate; NADPH; NADP; hexadec-2-enoyl-CoA; palmitoyl-CoA; hydron; water; phosphate; PA(16:0/16:1(9Z)); CL(16:0/16:1(11Z)/20:1(11Z)/20:1(13Z)); 1-MLCL(0:0/16:0/16:0/16:0); 2-MLCL(16:0/16:0/16:0/0:0); CDP-DG(16:0/16:1(11Z)); CDP-DG(20:1(11Z)/20:1(13Z)); PA(16:0/16:1(11Z)); PGP(16:0/16:1(11Z)); PG(16:0/16:1(11Z)); Glycerone phosphate

Pathway: Cardiolipin Biosynthesis CL(16:0/16:1(11Z)/20:1(11Z)/20:1(13Z)) (PW012519)